AGORA2 Lactobacillus paracasei subsp paracasei Lpp230: Vitamin A metabolism
Organism: Lactobacillus paracasei subsp paracasei Lpp230
4 reactions and 7 genes.
Reactions are grouped by the subsystem they have in other AGORA2 strains.

1. Retinol Dehydrogenase (All-Trans) (RDH1), EC 1.1.1.1, 1.1.1.105
   NAD+ + All-trans-Retinol <=> H+ + NADH + All-trans-Retinal  (cytoplasm)
   Genes: LPP230_RS10955 or LPP230_RS0112810 or LPP230_RS08520
   Rhea 21287; KEGG R02124; MetaNetX MNXR103439

2. Retinol Isomerase (11-Cis) (RETI1), EC 5.2.1.7
   All-trans-Retinol <=> 11-cis-retinol  (cytoplasm)
   Genes: WP_003567991.1 or WP_003564269.1
   MetaNetX MNXR104002

3. Long-Chain-Alcohol O-Fatty-Acyltransferase (HMR_6671), EC 2.3.1.75, 2.3.1.76, 2.3.1.135
   Palmitoyl-CoA (n-C16:0CoA) + 11-cis-retinol <=> 11-Cis-Retinyl-Palmitate + CoA  (cytoplasm)
   Genes: WP_003578382.1 or LPP230_RS07395
   KEGG R08381

4. Acyl-CoA:retinol O-acyltransferase (RTNLAT)
   Acyl coenzyme A + All-trans-Retinol <=> Retinyl Ester + CoA + H+  (cytoplasm)
   Genes: LPP230_RS07395 or WP_003578382.1